Taurine and hypotaurine metabolism in Lacticaseibacillus paracasei
Subsystem of Lactobacillus paracasei strain RI-194 (Tjmoutinho/Lactobacillus), a genome-scale metabolic model of Lacticaseibacillus paracasei. It holds 3 reactions and 5 genes.
The model file names no subsystems; reactions are grouped by the subsystem or pathway that their identifiers have in BiGG, VMH, KEGG or MetaCyc, so a group may be only a fragment of its pathway.

reaction | equation | compartment | EC | gene rule | PMID
rxn00225_c: ATP:acetate phosphotransferase | ATP + Acetate <-> ADP + Acetylphosphate | cytosol | 2.7.2.1, 2.7.2.15 | 1597__SBML_DOTkSBML_DOT__peg_._2280 or 1597__SBML_DOTkSBML_DOT__peg_._2640 | -
rxn00173_c: acetyl-CoA:phosphate acetyltransferase | Phosphate + Acetyl-CoA <-> CoA + Acetylphosphate | cytosol | 2.3.1.8 | 1597__SBML_DOTkSBML_DOT__peg_._1241 | -
rxn14301_c: L-arginine:taurine amidinotransferase | L-Arginine + Taurine <-> Ornithine + Taurocyamine | cytosol | 2.1.4.1 | 1597__SBML_DOTkSBML_DOT__peg_._1887 or 1597__SBML_DOTkSBML_DOT__peg_._3124 | -